Amino sugar and nucleotide sugar metabolism in Lactiplantibacillus plantarum
Subsystem of Lactobacillus plantarum strain TIFN101 (Tjmoutinho/Lactobacillus), a genome-scale metabolic model of Lactiplantibacillus plantarum. It holds 15 reactions and 17 genes.
The model file names no subsystems; reactions are grouped by the subsystem or pathway that their identifiers have in BiGG, VMH, KEGG or MetaCyc, so a group may be only a fragment of its pathway.

reaction | equation | compartment | EC | gene rule | PMID
rxn01322_c: N-Acetylneuraminate pyruvate-lyase (N-acetyl-D-mannosamine-forming) | Neu5Ac <=> Pyruvate + N-Acetyl-D-mannosamine | cytosol | 2.7.1.59, 4.1.3.3, 4.2.1.66 | 1590_._147_._peg_._2395 or 1590_._147_._peg_._2395 | -
rxn01951_c: ATP:N-acyl-D-mannosamine 6-phosphotransferase | ATP + N-Acetyl-D-mannosamine <=> ADP + H+ + N-Acetylmannosamine 6-phosphate | cytosol | 2.7.1.60 | 1590_._147_._peg_._1534 or 1590_._147_._peg_._2394 | -
rxn01506_c: N-Acetyl-D-glucosamine 6-phosphate 2-epimerase | N-Acetyl-D-glucosamine 6-phosphate <=> N-Acetylmannosamine 6-phosphate | cytosol | 5.1.3.9 | 1590_._147_._peg_._338 | -
rxn02975_c: CDP-3,6-dideoxy-D-glucose 2-epimerase | CDPparatose <=> CDPtyvelose | cytosol | 5.1.3.10 | 1590_._147_._peg_._1102 | -
rxn01484_c: N-Acetyl-D-glucosamine-6-phosphate amidohydrolase | H2O + N-Acetyl-D-glucosamine 6-phosphate <=> Acetate + D-Glucosamine phosphate | cytosol | 3.5.1.25 | 1590_._147_._peg_._1154 | -
rxn00552_c: D-glucosamine-6-phosphate aminohydrolase (ketol isomerizing) | H2O + D-Glucosamine phosphate => NH3 + D-fructose-6-phosphate | cytosol | 3.5.99.6 | 1590_._147_._peg_._797 | -
rxn01485_c: D-Glucosamine 1-phosphate 1,6-phosphomutase | D-Glucosamine1-phosphate <=> D-Glucosamine phosphate | cytosol | 5.4.2.10 | 1590_._147_._peg_._1430 | -
rxn02285_c: UDP-N-acetylmuramate:NADP+ oxidoreductase | NADP + UDP-MurNAc <=> NADPH + H+ + UDP-N-acetylglucosamine enolpyruvate | cytosol | 1.1.1.158, 1.3.1.98 | 1590_._147_._peg_._1424 | -
rxn00461_c: Phosphoenolpyruvate:UDP-N-acetyl-D-glucosamine 1-carboxyvinyl-transferase | UDP-N-acetylglucosamine + Phosphoenolpyruvate <=> Phosphate + UDP-N-acetylglucosamine enolpyruvate | cytosol | 2.5.1.7 | 1590_._147_._peg_._1461 or 1590_._147_._peg_._398 | -
rxn03638_c: Acetyl-CoA:D-glucosamine-1-phosphate N-acetyltransferase | Acetyl-CoA + D-Glucosamine1-phosphate => CoA + H+ + N-Acetyl-D-glucosamine1-phosphate | cytosol | 2.3.1.157 | 1590_._147_._peg_._1444 and 1590_._147_._peg_._1444 | -
rxn00293_c: UTP:N-acetyl-alpha-D-glucosamine-1-phosphate uridylyltransferase | UTP + N-Acetyl-D-glucosamine1-phosphate <=> PPi + UDP-N-acetylglucosamine | cytosol | 2.7.7.23 | (1590_._147_._peg_._1444 and 1590_._147_._peg_._1444) or 1590_._147_._peg_._2262 | -
rxn00292_c: UDP-N-acetyl-D-glucosamine 2-epimerase | H2O + UDP-N-acetylglucosamine => UDP + N-Acetyl-D-mannosamine | cytosol | 3.2.1.183, 5.1.3.14 | 1590_._147_._peg_._1102 | -
rxn00295_c: UDP-N-acetyl-D-glucosamine 4-epimerase | UDP-N-acetylglucosamine <=> UDP-N-acetyl-D-galactosamine | cytosol | 5.1.3.2, 5.1.3.7 | 1590_._147_._peg_._1047 or 1590_._147_._peg_._2617 or 1590_._147_._peg_._2754 | -
rxn00297_c: UDP-N-acetyl-D-glucosamine 2-epimerase | UDP-N-acetylglucosamine <=> UDP-N-acetyl-D-mannosamine | cytosol | 5.1.3.14 | 1590_._147_._peg_._1102 | -
rxn01455_c: ATP:D-galacturonate 1-phosphotransferase | ATP + D-Galacturonate <=> ADP + H+ + D-Galacturonate 1-phosphate | cytosol | 2.7.1.44 | 1590_._147_._peg_._91 | -